Ubiquinone and other terpenoid-quinone biosynthesis in an organism or community that the file does not name
Subsystem of CP076683 (sDiegoMart/coralme), a genome-scale metabolic model of an organism or community that the file does not name. It holds 3 reactions and 2 genes.
The model file names no subsystems; reactions are grouped by the subsystem or pathway that their identifiers have in BiGG, VMH, KEGG or MetaCyc, so a group may be only a fragment of its pathway.

- S-Adenosyl-L-methionine + 3-Demethylubiquinol-9 ⇌ H+ + S-Adenosyl-L-homocysteine + Ubiquinol-9 in the cytosol. S-adenosyl-L-methionine:2-nonaprenyl-3-methyl-5-hydroxy-6-methoxy- (EC 2.1.1.222, 2.1.1.64), encoded by G_PA14_23220 [KQ248_17260].
- S-Adenosyl-L-methionine + 2-Octaprenyl-6-hydroxyphenol ⇌ H+ + S-Adenosyl-L-homocysteine + 2-Octaprenyl-6-methoxyphenol in the cytosol. 2-octaprenyl-6-hydroxyphenol methylase (EC 2.1.1.222, 2.1.1.64), encoded by G_PA14_23220 [KQ248_17260].
- 4-Hydroxybenzoate + Solanesyl diphosphate → Diphosphate + Nonaprenyl-4-hydroxybenzoate in the cytosol. solanesyl-diphosphate:4-hydroxybenzoate nonaprenyltransferase (EC 2.5.1.39), encoded by G_PA14_70730 [KQ248_02055].

Genes: G_PA14_23220, G_PA14_70730